Vitamin B6 metabolism in Yarrowia lipolytica
Subsystem of v4.1.2 (Halion1/dFBA-Y.lipo), a genome-scale metabolic model of Yarrowia lipolytica. It holds 8 reactions and 4 genes.

1. 4-hydroxy-L-threonine synthase (y000069), EC 4.2.3.1
   H2O + 4-(phosphonooxy)-L-threonine -> phosphate + 4-hydroxy-L-threonine  (cytoplasm)
   Genes: YALI0F23221g
   Evidence: PMID 8082795
   Note: Reaction included due to bidirectional BLAST with S. cerevisiae gene, added by getModelFromHomology

2. phosphoserine transaminase (y000918), EC 2.6.1.52
   3-phospho-hydroxypyruvate + L-glutamate -> 2-oxoglutarate + 3-phospho-serine  (cytoplasm)
   Genes: YALI0F06468g
   Evidence: PMID 8017107
   Note: Reaction included due to orthology and bidirectional BLAST with S. cerevisiae gene, added by getModelFromHomology

3. pyridoxamine 5'-phosphate oxidase (y000954), EC 1.4.3.5
   H2O + oxygen + pyridoxamine 5'-phosphate -> ammonium + hydrogen peroxide + pyridoxal 5'-phosphate  (cytoplasm)
   Genes: YALI0D14322g
   Note: Reaction included due to orthology and bidirectional BLAST with S. cerevisiae gene, added by getModelFromHomology

4. pyridoxine 5'-phosphate oxidase (y000955), EC 1.4.3.5
   oxygen + pyridoxine 5'-phosphate <-> hydrogen peroxide + pyridoxal 5'-phosphate  (cytoplasm)
   Genes: YALI0D14322g
   Note: Reaction included due to orthology and bidirectional BLAST with S. cerevisiae gene, added by getModelFromHomology

5. pyridoxine oxidase (y000956), EC 1.4.3.5
   oxygen + pyridoxine -> hydrogen peroxide + pyridoxal  (cytoplasm)
   Genes: YALI0D14322g
   Note: Reaction included due to orthology and bidirectional BLAST with S. cerevisiae gene, added by getModelFromHomology

6. pyridoxal oxidase (y000953), EC 1.4.3.5
   ammonium + 2 H2O + 0.5 oxygen + pyridoxal -> 2 hydrogen peroxide + pyridoxamine  (cytoplasm)
   Genes: YALI0D14322g
   Note: Reaction included due to orthology and bidirectional BLAST with S. cerevisiae gene, added by getModelFromHomology

7. threonine synthase (y001041), EC 4.2.3.1
   H2O + O-phospho-L-homoserine -> L-threonine + phosphate  (cytoplasm)
   Genes: YALI0F23221g
   Evidence: PMID 8082795
   Note: Reaction included due to bidirectional BLAST with S. cerevisiae gene, added by getModelFromHomology

8. pyridoxine kinase (y002029), EC 2.7.1.35
   ATP + pyridoxine -> ADP + H+ + pyridoxine 5'-phosphate  (cytoplasm)
   Genes: YALI0A08668g
   Note: Reaction included due to orthology and bidirectional BLAST with S. cerevisiae gene, added by getModelFromHomology

Genes: YALI0F23221g, YALI0F06468g, YALI0D14322g, YALI0A08668g